A KEGG organism pathway
Organism: Mesomycoplasma hyopneumoniae 168 (Prokaryotes > Bacteria > Mycoplasmatota > Mesomycoplasma)
The steps and any description are KEGG's general ones. This genome's genes are matched to them by orthology.

## Reaction sequence 1 (genes listed for only part of it)
1) UMP <=> UDP. ATP + UMP <=> ADP + UDP (R00158, EC 2.7.4.22). Catalysed by uridylate kinase: pyrH (MHP168_546).
2) UDP <=> UTP. Reaction R00156. No gene is listed for this step.
3) UTP => CTP. ATP + UTP + Ammonia <=> ADP + Orthophosphate + CTP (R00571, EC 6.3.4.2). Catalysed by CTP synthase: pyrG (MHP168_302). Alternatively: ATP + UTP + L-Glutamine + H2O <=> ADP + Orthophosphate + CTP + L-Glutamate (R00573, EC 6.3.4.2). Catalysed by CTP synthase: pyrG.
4) CTP <=> CDP. Reaction R00570. No gene is listed for this step.

## Further reactions
* L-Glutamate => L-Glutamyl-tRNA(Glu). tRNA(Glu) + L-Glutamate + ATP <=> L-Glutamyl-tRNA(Glu) + Diphosphate + AMP (R05578, EC 6.1.1.17, 6.1.1.24). Catalysed by glutamyl-tRNA synthetase: gltX (MHP168_162).
* Riboflavin => FMN. ATP + Riboflavin <=> ADP + FMN (R00549, EC 2.7.1.26). Catalysed by riboflavin kinase / FMN adenylyltransferase: MHP168_300.
* FMN => FAD. ATP + FMN <=> Diphosphate + FAD (R00161, EC 2.7.7.2). Catalysed by riboflavin kinase / FMN adenylyltransferase: MHP168_300.
* Nicotinate D-ribonucleotide => Deamino-NAD+. ATP + Nicotinate D-ribonucleotide <=> Diphosphate + Deamino-NAD+ (R03005, EC 2.7.7.18). Catalysed by nicotinate-nucleotide adenylyltransferase: nadD (MHP168_486).
* Deamino-NAD+ => NAD+. ATP + Deamino-NAD+ + Ammonia <=> AMP + Diphosphate + NAD+ (R00189, EC 6.3.1.5). Catalysed by NAD+ synthase: nadE (MHP168_483).
* D-Fructose 6-phosphate => D-Mannose 6-phosphate. D-Mannose 6-phosphate <=> D-Fructose 6-phosphate (R00772, EC 5.3.1.8). Catalysed by mannose-6-phosphate isomerase: pmi (MHP168_502).
* AMP => ADP. ATP + AMP <=> 2 ADP (R00127, EC 2.7.4.3). Catalysed by adenylate kinase: adk (MHP168_129).
* Tetrahydrofolate => 5,10-Methylenetetrahydrofolate. 5,10-Methylenetetrahydrofolate + Glycine + H2O <=> Tetrahydrofolate + L-Serine (R00945, EC 2.1.2.1). Catalysed by glycine hydroxymethyltransferase: glyA (MHP168_243).
* GTP => 7,8-Dihydroneopterin 3'-triphosphate. GTP + H2O <=> 7,8-Dihydroneopterin 3'-triphosphate + Formate (R00424, EC 3.5.4.16). Catalysed by GTP cyclohydrolase I: MHP168_061.
* Enzyme N6-(dihydrolipoyl)lysine <=> Enzyme N6-(lipoyl)lysine. Enzyme N6-(dihydrolipoyl)lysine + NAD+ <=> Enzyme N6-(lipoyl)lysine + NADH + H+ (R07618, EC 1.8.1.4). Catalysed by dihydrolipoyl dehydrogenase: pdhD (MHP168_514), pdhD-1 (MHP168_578).
* L-Methionine => S-Adenosyl-L-methionine. Orthophosphate + Diphosphate + S-Adenosyl-L-methionine <=> ATP + L-Methionine + H2O (R00177, EC 2.5.1.6). Catalysed by S-adenosylmethionine synthetase: metK (MHP168_461).
* Nicotinate => Nicotinate D-ribonucleotide. Nicotinate D-ribonucleotide + Diphosphate + ADP + Orthophosphate <=> Nicotinate + 5-Phospho-alpha-D-ribose 1-diphosphate + ATP + H2O + H+ (R01724, EC 6.3.4.21). Catalysed by nicotinate phosphoribosyltransferase: MHP168_404.
* Octanoic acid => [Lipoyl-carrier protein E2]-N6-octanoyl-L-lysine. ATP + Octanoic acid + Lipoyl-carrier protein E2 <=> [Lipoyl-carrier protein E2]-N6-octanoyl-L-lysine + AMP + Diphosphate (R12429, EC 6.3.1.20). Catalysed by lipoate---protein ligase: lplA (MHP168_275), lplA-1 (MHP168_324).

The pathway described above: Biosynthesis of cofactors - Mesomycoplasma hyopneumoniae 168
KEGG pathway mhn01240
Class: Pathway map
